Pathway: Homologous recombination - Vibrio vulnificus MO6-24/O
KEGG pathway vvm03440
Organism: Vibrio vulnificus MO6-24/O (Prokaryotes > Bacteria > other Gammaproteobacteria > Vibrio)
Derived from the reference map by orthology, which does not show that the pathway is active here.
Only part of this genome's gene assignments is listed here.
Class: Genetic Information Processing > Replication and repair

[Genes]
VVMO6_00605: polyribonucleotide nucleotidyltransferase [K00962; EC 2.7.7.8]
VVMO6_01024: crossover junction endodeoxyribonuclease RuvC [K01159; EC 3.1.21.10]
VVMO6_00334: replicative DNA helicase [K02314; EC 5.6.2.3]
VVMO6_02628: DNA primase [K02316; EC 2.7.7.101]
VVMO6_02895: DNA polymerase I [K02335; EC 2.7.7.7]
VVMO6_00761: DNA polymerase III alpha subunit [K02337; EC 2.7.7.7]
VVMO6_02969: DNA polymerase III beta subunit [K02338; EC 2.7.7.7]
VVMO6_00404: DNA polymerase III chi subunit [K02339; EC 2.7.7.7]
VVMO6_02309: DNA polymerase III delta subunit [K02340; EC 2.7.7.7]
VVMO6_01936: DNA polymerase III delta prime subunit [K02341; EC 2.7.7.7]
VVMO6_00188: DNA polymerase III epsilon subunit [K02342; EC 2.7.7.7]
VVMO6_00772: DNA polymerase III epsilon subunit [K02342; EC 2.7.7.7]
VVMO6_01118: DNA polymerase III epsilon subunit [K02342; EC 2.7.7.7]
VVMO6_04309: DNA polymerase III epsilon subunit [K02342; EC 2.7.7.7]
VVMO6_04396: DNA polymerase III alpha subunit [K02342; EC 2.7.7.7]
VVMO6_00886: DNA polymerase III subunits gamma and tau [K02343; EC 2.7.7.7]
VVMO6_00614: DNA polymerase III psi subunit [K02344; EC 2.7.7.7]
VVMO6_00330: primosomal replication protein N [K02686]
VVMO6_00360: single-strand DNA-binding protein [K03111]
VVMO6_02073: DNA topoisomerase III [K03169; EC 5.6.2.1]
VVMO6_01027: holliday junction DNA helicase RuvB [K03551; EC 5.6.2.4]
VVMO6_00688: exodeoxyribonuclease V alpha chain RecD [K03581; EC 3.1.11.5]
VVMO6_00687: exodeoxyribonuclease V beta chain RecB [K03582; EC 3.1.11.5]
VVMO6_00686: exodeoxyribonuclease V gamma chain RecC [K03583; EC 3.1.11.5]
VVMO6_00476: DNA recombination and repair protein RecO [K03584]
VVMO6_00719: ATP-dependent DNA helicase RecQ family [K03654; EC 5.6.2.4]
VVMO6_02922: ATP-dependent DNA helicase RecQ [K03654; EC 5.6.2.4]
VVMO6_02848: ATP-dependent DNA helicase RecG [K03655; EC 5.6.2.4]
VVMO6_02926: ATP-dependent DNA helicase UvrD/PcrA [K03657; EC 5.6.2.4]
VVMO6_00301: helicase PriA essential for OriC / DnaA-independent DNA replication [K04066; EC 5.6.2.4]
VVMO6_02524: single-stranded-DNA-specific exonuclease [K07462; EC 3.1.-.-]
